KBase model GCF_000284095.1: Reactions with no subsystem (part 2 of 2)
Organism: Selenomonas ruminantium subsp. lactilytica TAM6421
212 reactions and 166 genes.

98. 4-methyl-3-oxo-hexanoyl-ACP:NADP+ oxidoreductase, EC 1.1.1.0
   NADPH + H+ + 4-methyl-3-oxo-hexanoyl-ACP <=> NADP + 4-methyl-3-hydroxy-hexanoyl-ACP  (cytosol)
   Genes: SELR_RS03815 and SELR_RS11075 and SELR_RS11660

99. 4-methyl-3-hydroxy-hexanoyl-ACP hydro-lyase, EC 4.2.1.0
   4-methyl-3-hydroxy-hexanoyl-ACP => H2O + 4-methyl-trans-hex-2-enoyl-ACP  (cytosol)

100. 4-methyl-trans-hex-2-enoyl-ACP:NAD+ oxidoreductase (A-specific), EC 1.3.1.0
   NADH + H+ + 4-methyl-trans-hex-2-enoyl-ACP => NAD + 4-methyl-hexanoyl-ACP  (cytosol)

101. 4-methyl-hexanoyl-ACP:malonyl-[acyl-carrier-protein] C-acyltransferase (decarboxylating), EC 2.3.1.0
   Malonyl-acyl-carrierprotein- + 4-methyl-hexanoyl-ACP => CO2 + ACP + 6-methyl-3-oxo-octanoyl-ACP  (cytosol)
   Genes: SELR_RS03830

102. 6-methyl-3-oxo-octanoyl-ACP:NADP+ oxidoreductase, EC 1.1.1.0
   NADPH + H+ + 6-methyl-3-oxo-octanoyl-ACP <=> NADP + 6-methyl-3-hydroxy-octanoyl-ACP  (cytosol)
   Genes: SELR_RS03815 and SELR_RS11075 and SELR_RS11660

103. 6-methyl-3-hydroxy-octanoyl-ACP hydro-lyase, EC 4.2.1.0
   6-methyl-3-hydroxy-octanoyl-ACP => H2O + 6-methyl-trans-oct-2-enoyl-ACP  (cytosol)

104. 6-methyl-trans-oct-2-enoyl-ACP:NAD+ oxidoreductase (A-specific), EC 1.3.1.0
   NADH + H+ + 6-methyl-trans-oct-2-enoyl-ACP => NAD + 6-methyl-octanoyl-ACP  (cytosol)

105. 6-methyl-octanoyl-ACP:malonyl-[acyl-carrier-protein] C-acyltransferase (decarboxylating), EC 2.3.1.0
   Malonyl-acyl-carrierprotein- + 6-methyl-octanoyl-ACP => CO2 + ACP + 8-methyl-3-oxo-decanoyl-ACP  (cytosol)
   Genes: SELR_RS03830

106. 8-methyl-3-oxo-decanoyl-ACP:NADP+ oxidoreductase, EC 1.1.1.0
   NADPH + H+ + 8-methyl-3-oxo-decanoyl-ACP <=> NADP + 8-methyl-3-hydroxy-decanoyl-ACP  (cytosol)
   Genes: SELR_RS03815 and SELR_RS11075 and SELR_RS11660

107. 8-methyl-3-hydroxy-decanoyl-ACP hydro-lyase, EC 4.2.1.0
   8-methyl-3-hydroxy-decanoyl-ACP => H2O + 8-methyl-trans-dec-2-enoyl-ACP  (cytosol)

108. 8-methyl-trans-dec-2-enoyl-ACP:NAD+ oxidoreductase (A-specific), EC 1.3.1.0
   NADH + H+ + 8-methyl-trans-dec-2-enoyl-ACP => NAD + 8-methyl-decanoyl-ACP  (cytosol)

109. 8-methyl-decanoyl-ACP:malonyl-[acyl-carrier-protein] C-acyltransferase (decarboxylating), EC 2.3.1.0
   Malonyl-acyl-carrierprotein- + 8-methyl-decanoyl-ACP => CO2 + ACP + 10-methyl-3-oxo-dodecanoyl-ACP  (cytosol)
   Genes: SELR_RS03830

110. 10-methyl-3-oxo-dodecanoyl-ACP:NADP+ oxidoreductase, EC 1.1.1.0
   NADPH + H+ + 10-methyl-3-oxo-dodecanoyl-ACP <=> NADP + 10-methyl-3-hydroxy-dodecanoyl-ACP  (cytosol)
   Genes: SELR_RS03815 and SELR_RS11075 and SELR_RS11660

111. 10-methyl-3-hydroxy-dodecanoyl-ACP hydro-lyase, EC 4.2.1.0
   10-methyl-3-hydroxy-dodecanoyl-ACP => H2O + 10-methyl-trans-dodec-2-enoyl-ACP  (cytosol)

112. 10-methyl-trans-dodec-2-enoyl-ACP:NAD+ oxidoreductase (A-specific), EC 1.3.1.0
   NADH + H+ + 10-methyl-trans-dodec-2-enoyl-ACP => NAD + 10-methyl-dodecanoyl-ACP  (cytosol)

113. 10-methyl-dodecanoyl-ACP:malonyl-[acyl-carrier-protein] C-acyltransferase (decarboxylating), EC 2.3.1.0
   Malonyl-acyl-carrierprotein- + 10-methyl-dodecanoyl-ACP => CO2 + ACP + 12-methyl-3-oxo-tetra-decanoyl-ACP  (cytosol)
   Genes: SELR_RS03830

114. 12-methyl-3-oxo-tetra-decanoyl-ACP:NADP+ oxidoreductase, EC 1.1.1.0
   NADPH + H+ + 12-methyl-3-oxo-tetra-decanoyl-ACP <=> NADP + 12-methyl-3-hydroxy-tetra-decanoyl-ACP  (cytosol)
   Genes: SELR_RS03815 and SELR_RS11075 and SELR_RS11660

115. 12-methyl-3-hydroxy-tetra-decanoyl-ACP hydro-lyase, EC 4.2.1.0
   12-methyl-3-hydroxy-tetra-decanoyl-ACP => H2O + 12-methyl-trans-tetra-dec-2-enoyl-ACP  (cytosol)

116. 12-methyl-trans-tetra-dec-2-enoyl-ACP:NAD+ oxidoreductase (A-specific), EC 1.3.1.0
   NADH + H+ + 12-methyl-trans-tetra-dec-2-enoyl-ACP => NAD + 12-methyl-tetra-decanoyl-ACP  (cytosol)

117. 12-methyl-tetra-decanoyl-ACP:malonyl-[acyl-carrier-protein] C-acyltransferase (decarboxylating), EC 2.3.1.0
   Malonyl-acyl-carrierprotein- + 12-methyl-tetra-decanoyl-ACP => CO2 + ACP + 14-methyl-3-oxo-hexa-decanoyl-ACP  (cytosol)
   Genes: SELR_RS03830

118. 14-methyl-3-oxo-hexa-decanoyl-ACP:NADP+ oxidoreductase, EC 1.1.1.0
   NADPH + H+ + 14-methyl-3-oxo-hexa-decanoyl-ACP <=> NADP + 14-methyl-3-hydroxy-hexa-decanoyl-ACP  (cytosol)
   Genes: SELR_RS03815 and SELR_RS11075 and SELR_RS11660

119. 14-methyl-3-hydroxy-hexa-decanoyl-ACP hydro-lyase, EC 4.2.1.0
   14-methyl-3-hydroxy-hexa-decanoyl-ACP => H2O + 14-methyl-trans-hexa-dec-2-enoyl-ACP  (cytosol)

120. 14-methyl-trans-hexa-dec-2-enoyl-ACP:NAD+ oxidoreductase (A-specific), EC 1.3.1.0
   NADH + H+ + 14-methyl-trans-hexa-dec-2-enoyl-ACP => NAD + 14-methyl-hexa-decanoyl-ACP  (cytosol)

121. isohexadecanoyl-lipoteichoic acid synthesis (n=24), linked, unsubstituted, EC 2.7.8.12
   24 CDPglycerol + Diglucosyl-1,2 diisohexadecanoylglycerol <=> 24 CMP + 24 H+ + Isohexadecanoyllipoteichoic acid (n=24), linked, unsubstituted  (cytosol)
   Genes: SELR_RS12065

122. isohexadecanoyl-lipoteichoic acid synthesis (n=24), linked, N-acetylglucosamine substituted, EC 2.7.8.-
   24 UDP-N-acetylglucosamine + Isohexadecanoyllipoteichoic acid (n=24), linked, unsubstituted <=> 24 UDP + Isohexadecanoyllipoteichoic acid (n=24), linked, N-acetyl-D-glucosamine  (cytosol)
   Genes: SELR_RS13165

123. DNA replication
   => DNA replication  (cytosol)
   Genes: SELR_RS08155 and SELR_RS09735 and SELR_RS07580 and SELR_RS07575 and SELR_RS16925 and SELR_RS02410 and SELR_RS10420 and SELR_RS09810 and SELR_RS02775 and SELR_RS05205 and SELR_RS00035 and SELR_RS05675 and SELR_RS17310 and SELR_RS11080 and SELR_RS09565 and SELR_RS06425 and SELR_RS10835 and SELR_RS08150 and SELR_RS15215 and SELR_RS00010 and SELR_RS00170 and SELR_RS12400 and SELR_RS09880 and SELR_RS07680 and SELR_RS00005

124. aminopeptidase, EC 3.4.13.18
   H2O + gly-asp-L <=> Glycine + L-Aspartate  (cytosol)
   Genes: SELR_RS03460 or SELR_RS07815 or SELR_RS08270

125. Gly-Phe aminopeptidase, EC 3.4.11.2
   H2O + Gly-Phe <=> Glycine + L-Phenylalanine  (cytosol)
   Genes: SELR_RS03460 or SELR_RS07815 or SELR_RS08270

126. aminopeptidase, EC 3.4.13.18
   H2O + L-alanylglycine <=> Glycine + L-Alanine  (cytosol)
   Genes: SELR_RS03460 or SELR_RS07815 or SELR_RS08270

127. Gly-Try aminopeptidase, EC 3.4.11.2
   H2O + Gly-Tyr <=> Glycine + L-Tyrosine  (cytosol)
   Genes: SELR_RS03460 or SELR_RS07815 or SELR_RS08270

128. aminopeptidase, EC 3.4.13.18
   H2O + Gly-Gln <=> Glycine + L-Glutamine  (cytosol)
   Genes: SELR_RS03460 or SELR_RS07815 or SELR_RS08270

129. Gly-Cys aminopeptidase, EC 3.4.11.2
   H2O + Gly-Cys <=> Glycine + L-Cysteine  (cytosol)
   Genes: SELR_RS03460 or SELR_RS07815 or SELR_RS08270

130. methionyl aminopeptidase
   H2O + gly-glu-L <=> L-Glutamate + Glycine  (cytosol)
   Genes: SELR_RS03460 or SELR_RS07815 or SELR_RS08270

131. 10-Formyltetrahydrofolate:L-glutamate ligase (ADP-forming), EC 6.3.2.12, 6.3.2.17
   ATP + L-Glutamate + 10-Formyltetrahydrofolate => ADP + Phosphate + H+ + 10-Formyl-THF-L-glutamate  (cytosol)
   Genes: SELR_RS05335

132. methionyl aminopeptidase
   H2O + ala-L-glu-L <=> L-Glutamate + L-Alanine  (cytosol)
   Genes: SELR_RS03460 or SELR_RS07815 or SELR_RS08270

133. 4-Hydroxy-L-glutamate:2-oxoglutarate aminotransferase, EC 2.6.1.23
   2-Oxoglutarate + 4-Hydroxy-L-glutamate <=> L-Glutamate + 4-Hydroxy-2-oxoglutarate  (cytosol)
   Genes: SELR_RS05220 and SELR_RS07860 and SELR_RS05945

134. methionyl aminopeptidase
   H2O + ala-L-Thr-L <=> L-Alanine + L-Threonine  (cytosol)
   Genes: SELR_RS03460 or SELR_RS07815 or SELR_RS08270

135. aminopeptidase, EC 3.4.13.18
   H2O + Ala-Gln <=> L-Alanine + L-Glutamine  (cytosol)
   Genes: SELR_RS03460 or SELR_RS07815 or SELR_RS08270

136. aminopeptidase, EC 3.4.13.18
   H2O + ala-L-asp-L <=> L-Alanine + L-Aspartate  (cytosol)
   Genes: SELR_RS03460 or SELR_RS07815 or SELR_RS08270

137. aminopeptidase, EC 3.4.13.18
   H2O + Ala-His <=> L-Alanine + L-Histidine  (cytosol)
   Genes: SELR_RS03460 or SELR_RS07815 or SELR_RS08270

138. methionyl aminopeptidase
   H2O + H+ + met-L-ala-L <=> L-Alanine + L-Methionine  (cytosol)
   Genes: SELR_RS03460 or SELR_RS07815 or SELR_RS08270

139. aminopeptidase, EC 3.4.13.18
   H2O + Gly-Met <=> Glycine + L-Methionine  (cytosol)
   Genes: SELR_RS03460 or SELR_RS07815 or SELR_RS08270

140. Gly-Leu aminopeptidase, EC 3.4.11.2
   H2O + Gly-Leu <=> Glycine + L-Leucine  (cytosol)
   Genes: SELR_RS03460 or SELR_RS07815 or SELR_RS08270

141. methionyl aminopeptidase
   H2O + gly-asn-L <=> Glycine + L-Asparagine  (cytosol)
   Genes: SELR_RS03460 or SELR_RS07815 or SELR_RS08270

142. 4-methyl-pentanoyl-ACP:malonyl-[acyl-carrier-protein] C-acyltransferase (decarboxylating), EC 2.3.1.0
   Malonyl-acyl-carrierprotein- + 4-methyl-pentanoyl-ACP => CO2 + ACP + 6-methyl-3-oxo-heptanoyl-ACP  (cytosol)
   Genes: SELR_RS03830

143. 6-methyl-3-oxo-heptanoyl-ACP:NADP+ oxidoreductase, EC 1.1.1.0
   NADPH + H+ + 6-methyl-3-oxo-heptanoyl-ACP <=> NADP + 6-methyl-3-hydroxy-heptanoyl-ACP  (cytosol)
   Genes: SELR_RS03815 and SELR_RS11075 and SELR_RS11660

144. 2-Acetolactate carboxy-lyase, EC 4.1.1.5
   H+ + ALCTT => CO2 + ACTN  (cytosol)
   Genes: SELR_RS15865 and SELR_RS16225 and SELR_RS14535 and SELR_RS14500

145. NAD kinase (dTTP), EC 2.7.1.23
   NAD + TTP <=> NADP + H+ + dTDP  (cytosol)
   Genes: SELR_RS06235

146. methionyl aminopeptidase
   H2O + gly-pro-L => Glycine + L-Proline  (cytosol)
   Genes: SELR_RS03460 or SELR_RS07815 or SELR_RS08270

147. FACOAL150(anteiso), EC 6.2.1.3
   ATP + CoA + fa4 => PPi + AMP + fa4coa  (cytosol)
   Genes: SELR_RS01150 and SELR_RS16750 and SELR_RS05010

148. 6-methyl-heptanoyl-ACP:malonyl-[acyl-carrier-protein] C-acyltransferase (decarboxylating), EC 2.3.1.0
   Malonyl-acyl-carrierprotein- + 6-methyl-heptanoyl-ACP => CO2 + ACP + 8-methyl-3-oxo-nonanoyl-ACP  (cytosol)
   Genes: SELR_RS03830

149. 8-methyl-3-oxo-nonanoyl-ACP:NADP+ oxidoreductase, EC 1.1.1.0
   NADPH + H+ + 8-methyl-3-oxo-nonanoyl-ACP <=> NADP + 8-methyl-3-hydroxy-nonanoyl-ACP  (cytosol)
   Genes: SELR_RS03815 and SELR_RS11075 and SELR_RS11660

150. pyruvate ferredoxin oxidoreductase, EC 1.2.7.1
   CO2 + Acetyl-CoA + H+ + Reducedferredoxin <=> CoA + Pyruvate + Oxidizedferredoxin  (cytosol)
   Genes: SELR_RS10325

151. 2-Acetolactate pyruvate-lyase (carboxylating), EC 2.2.1.6
   TPP + ALCTT <=> Pyruvate + 2-Hydroxyethyl-ThPP  (cytosol)
   Genes: SELR_RS01015 and SELR_RS08375 and SELR_RS01010 and SELR_RS08350

152. (S)-2-Aceto-2-hydroxybutanoate pyruvate-lyase (carboxylating), EC 2.2.1.6
   2-Oxobutyrate + 2-Hydroxyethyl-ThPP <=> TPP + 2-Aceto-2-hydroxybutanoate  (cytosol)
   Genes: SELR_RS08375 and SELR_RS01015 and SELR_RS01010 and SELR_RS08350

153. NCAIR synthetase and NCAIR mutase
   ATP + H2CO3 + AIR => ADP + Phosphate + H+ + 5'-Phosphoribosyl-4-carboxy-5-aminoimidazole  (cytosol)
   Genes: SELR_RS03885

154. 4-amino-5-hydroxymethyl-2-methylpyrimidine synthetase
   H2O + AIR <=> 0.5 O2 + Phosphate + H+ + Glycolaldehyde + Toxopyrimidine  (cytosol)
   Genes: SELR_RS07470

155. Acetyl-CoA:carbon-dioxide ligase (ADP-forming), EC 6.4.1.2
   Acetyl-CoA + Carboxybiotin-carboxyl-carrier protein => Malonyl-CoA + Holo-[carboxylase]  (cytosol)
   Genes: SELR_RS05315

156. guanylate kinase (GMP:dATP)
   H+ + dATP + GMP <=> GDP + dADP  (cytosol)
   Genes: SELR_RS08030

157. RNA transcription
   => RNA transcription  (cytosol)
   Genes: SELR_RS09560 and SELR_RS07660 and SELR_RS14410 and SELR_RS05275 and SELR_RS03725 and SELR_RS08245 and SELR_RS03835 and SELR_RS11010 and SELR_RS11015

158. aminopeptidase, EC 3.4.13.18
   H2O + Ala-Leu => L-Alanine + L-Leucine  (cytosol)
   Genes: SELR_RS03460 or SELR_RS07815 or SELR_RS08270

159. isotetradecanoyl-lipoteichoic acid synthesis (n=24), linked, unsubstituted, EC 2.7.8.12
   24 CDPglycerol + Diglucosyl-1,2 diisotetradecanoylglycerol <=> 24 CMP + 24 H+ + Isotetradecanoyllipoteichoic acid (n=24), linked, unsubstituted  (cytosol)
   Genes: SELR_RS12065

160. isotetradecanoyl-lipoteichoic acid synthesis (n=24), linked, N-acetylglucosamine substituted, EC 2.7.8.-
   24 UDP-N-acetylglucosamine + Isotetradecanoyllipoteichoic acid (n=24), linked, unsubstituted <=> 24 UDP + Isotetradecanoyllipoteichoic acid (n=24), linked, N-acetyl-D-glucosamine  (cytosol)
   Genes: SELR_RS13165

161. FACOAL170(anteiso), EC 6.2.1.3
   ATP + CoA + fa12 => PPi + AMP + fa12coa  (cytosol)
   Genes: SELR_RS01150 and SELR_RS16750 and SELR_RS05010

162. Protein biosynthesis
   => Protein biosynthesis  (cytosol)
   Genes: SELR_RS03585 and SELR_RS02990 and SELR_RS11150 and SELR_RS11105 and SELR_RS03705 and SELR_RS03600 and SELR_RS01060 and SELR_RS10400 and SELR_RS04715 and SELR_RS11805 and SELR_RS03655 and SELR_RS03685 and SELR_RS03645 and SELR_RS03635 and SELR_RS03570 and SELR_RS14415 and SELR_RS07800 and SELR_RS11610 and SELR_RS03715 and SELR_RS03565 and SELR_RS10840 and SELR_RS03605 and SELR_RS08940 and SELR_RS08340 and SELR_RS01820 and SELR_RS01005 and SELR_RS03495 and SELR_RS03210 and SELR_RS03515 and SELR_RS04920 and SELR_RS08295 and SELR_RS03590 and SELR_RS03610 and SELR_RS04710 and SELR_RS03730 and SELR_RS10405 and SELR_RS04765 and SELR_RS03620 and SELR_RS11815 and SELR_RS03665 and SELR_RS11450 and SELR_RS03650 and SELR_RS03270 and SELR_RS04925 and SELR_RS10485 and SELR_RS03675 and SELR_RS03670 and SELR_RS03525 and SELR_RS04905 and SELR_RS03520 and SELR_RS12325 and SELR_RS10830 and SELR_RS02985 and SELR_RS03720 and SELR_RS03680 and SELR_RS05330 and SELR_RS00945 and SELR_RS03710 and SELR_RS03630 and SELR_RS03260 and SELR_RS04910 and SELR_RS03640 and SELR_RS11050 and SELR_RS09985 and SELR_RS03990 and SELR_RS07940 and SELR_RS03615 and SELR_RS00050 and SELR_RS08660 and SELR_RS07640 and SELR_RS10410 and SELR_RS03625 and SELR_RS09550 and SELR_RS09555 and SELR_RS03660 and SELR_RS03595

163. 12-methyl-tridecanoyl-ACP:malonyl-[acyl-carrier-protein] C-acyltransferase (decarboxylating), EC 2.3.1.0
   Malonyl-acyl-carrierprotein- + 12-methyl-tridecanoyl-ACP => CO2 + ACP + 14-methyl-3-oxo-pentadecanoyl-ACP  (cytosol)
   Genes: SELR_RS03830

164. 14-methyl-3-oxo-pentadecanoyl-ACP:NADP+ oxidoreductase, EC 1.1.1.0
   NADPH + H+ + 14-methyl-3-oxo-pentadecanoyl-ACP <=> NADP + 14-methyl-3-hydroxy-pentadecanoyl-ACP  (cytosol)
   Genes: SELR_RS03815 and SELR_RS11075 and SELR_RS11660

165. teichuronic acid (n=45), unlinked, GalNAc-GlcA repeated
   45 UDPglucuronate + 45 UDP-N-acetyl-D-galactosamine <=> 45 UDP + 45 UMP + teichuronic acid (GlcA + GalNac, 45 repeating unit)  (cytosol)
   Genes: SELR_RS03010 and SELR_RS08800

166. 2-Acetolactate methylmutase, EC 5.4.99.3
   ALCTT <=> 2-Oxo-3-hydroxyisovalerate  (cytosol)
   Genes: SELR_RS08370

167. 3-Oxooctodecanoyl-ACP:malonyl-[acyl-carrier-protein] C-acyltransferase (decarboxylating), EC 2.3.1.0
   hexadecanoyl-acp + Malonyl-acyl-carrierprotein- => CO2 + ACP + 3-Oxooctodecanoyl-ACP  (cytosol)
   Genes: SELR_RS03830

168. 3-Hydroxyoctodecanoyl-ACP:NADP+ oxidoreductase, EC 1.1.1.0
   NADPH + H+ + 3-Oxooctodecanoyl-ACP <=> NADP + 3-Hydroxyoctodecanoyl-ACP  (cytosol)
   Genes: SELR_RS03815 and SELR_RS11075 and SELR_RS11660

169. rxn04132
   H2O + 5-Hydroxyisourate => CO2 + H+ + (R)-Allantoin  (cytosol)

170. anteisopentadecanoyl-lipoteichoic acid synthesis (n=24), linked, unsubstituted, EC 2.7.8.12
   24 CDPglycerol + Diglucosyl-1,2 dianteisopentadecanoylglycerol <=> 24 CMP + 24 H+ + Anteisopentadecanoyllipoteichoic acid (n=24), linked, unsubstituted  (cytosol)
   Genes: SELR_RS12065

171. anteisopentadecanoyl-lipoteichoic acid synthesis (n=24), linked, N-acetylglucosamine substituted, EC 2.7.8.-
   24 UDP-N-acetylglucosamine + Anteisopentadecanoyllipoteichoic acid (n=24), linked, unsubstituted <=> 24 UDP + Anteisopentadecanoyllipoteichoic acid (n=24), linked, N-acetyl-D-glucosamine  (cytosol)
   Genes: SELR_RS13165

172. D-mannose-6-phosphate aldose-ketose-isomerase, EC 5.3.1.8
   D-mannose-6-phosphate <=> D-fructose-6-phosphate  (cytosol)
   Genes: SELR_RS13100 and SELR_RS09740 and SELR_RS13105 and SELR_RS11900

173. D-glucose-6-phosphate aldose-ketose-isomerase, EC 5.3.1.9
   D-glucose-6-phosphate <=> D-fructose-6-phosphate  (cytosol)
   Genes: SELR_RS01400

174. FACOAL140(ISO), EC 6.2.1.3
   ATP + CoA + fa1 => PPi + AMP + fa1coa  (cytosol)
   Genes: SELR_RS01150 and SELR_RS16750 and SELR_RS05010

175. beta-glucosidase (methyl-alpha-D-glucoside), EC 3.2.1.21
   H2O + alpha-Methyl-D-glucoside <=> D-Glucose + Methanol  (cytosol)
   Genes: SELR_RS09765 and SELR_RS11505

176. beta-glucosidase, EC 3.2.1.21
   H2O + beta-Methylglucoside <=> D-Glucose + Methanol  (cytosol)
   Genes: SELR_RS09765 and SELR_RS11505

177. glycerol-3-phosphate: acyl-coa acyltransferase (16:0), EC 2.3.1.15
   H+ + Glycerol-3-phosphate + Palmitoyl-CoA => CoA + 1-hexadecanoyl-sn-glycerol 3-phosphate  (cytosol)
   Genes: SELR_RS05255 and SELR_RS03800

178. palmitoyl-1-acylglycerol-3-phosphate O-acyltransferase, EC 2.3.1.51
   Palmitoyl-CoA + 1-hexadecanoyl-sn-glycerol 3-phosphate => CoA + 1,2-dihexadecanoyl-sn-glycerol 3-phosphate  (cytosol)
   Genes: SELR_RS09850

179. FACOAL170(ISO), EC 6.2.1.3
   ATP + CoA + fa11 => PPi + AMP + fa11coa  (cytosol)
   Genes: SELR_RS01150 and SELR_RS16750 and SELR_RS05010

180. isopentadecanoyl-lipoteichoic acid synthesis (n=24), linked, unsubstituted, EC 2.7.8.12
   24 CDPglycerol + Diglucosyl-1,2 diisopentadecanoylglycerol <=> 24 CMP + 24 H+ + Isopentadecanoyllipoteichoic acid (n=24), linked, unsubstituted  (cytosol)
   Genes: SELR_RS12065

181. isopentadecanoyl-lipoteichoic acid synthesis (n=24), linked, N-acetylglucosamine substituted, EC 2.7.8.-
   24 UDP-N-acetylglucosamine + Isopentadecanoyllipoteichoic acid (n=24), linked, unsubstituted <=> 24 UDP + Isopentadecanoyllipoteichoic acid (n=24), linked, N-acetyl-D-glucosamine  (cytosol)
   Genes: SELR_RS13165

182. FACOAL150(ISO), EC 6.2.1.3
   ATP + CoA + fa3 => PPi + AMP + fa3coa  (cytosol)
   Genes: SELR_RS01150 and SELR_RS16750 and SELR_RS05010

183. 6-phospho-beta-D-glucosyl-(1->4)-D-glucose 6-phosphoglucohydrolase, EC 3.2.1.86
   H2O + cellobiose 6-phoshate => D-Glucose + D-glucose-6-phosphate  (cytosol)
   Genes: SELR_RS14950 and SELR_RS02440 and SELR_RS11455 and SELR_RS01320

184. myristoyl-lipoteichoic acid synthesis (n=24), linked, unsubstituted, EC 2.7.8.12
   24 CDPglycerol + Diglucosyl-1,2 dimyristoylglycerol <=> 24 CMP + 24 H+ + Myristoyllipoteichoic acid (n=24), linked, unsubstituted  (cytosol)
   Genes: SELR_RS12065

185. myristoyl-lipoteichoic acid synthesis (n=24), linked, N-acetylglucosamine substituted, EC 2.7.8.-
   24 UDP-N-acetylglucosamine + Myristoyllipoteichoic acid (n=24), linked, unsubstituted <=> 24 UDP + Myristoyllipoteichoic acid (n=24), linked, N-acetyl-D-glucosamine  (cytosol)
   Genes: SELR_RS13165

186. 1,4-alpha-glucan-branching enzyme
   Phosphate + Glycogen <=> Glucose-1-phosphate + glycogen(n-1)  (cytosol)
   Genes: SELR_RS02320

187. CDP-glycerol:poly(glycerophosphate) glycerophosphotransferase, EC 2.7.8.12
   45 CDPglycerol + N-Acetyl-beta-D-mannosaminyl-1,4-N-acetyl-D- glucosaminyldiphosphoundecaprenol <=> 45 CMP + 45 H+ + Prenol-45n teichoic acid  (cytosol)
   Genes: SELR_RS12065

188. D-alanine-poly(phosphoribitol) ligase, EC 6.1.1.13
   45 ATP + 45 D-Alanine + Prenol-45n teichoic acid => 45 PPi + 45 AMP + 90 H+ + Prenol-45n teichoic acid-alanine substituted  (cytosol)

189. Poly(glycerol-phosphate) alpha-glucosyltransferase, EC 2.4.1.52
   45 UDP-glucose + Prenol-45n teichoic acid => 45 UDP + Prenol-45n teichoic acid-glucose substituted  (cytosol)

190. rxn04133
   H2O + 5-Hydroxyisourate => CO2 + H+ + Allantoin  (cytosol)

191. palmitoyl-lipoteichoic acid synthesis (n=24), linked, unsubstituted, EC 2.7.8.12
   24 CDPglycerol + Diglucosyl-1,2 dipalmitoylglycerol <=> 24 CMP + 24 H+ + Palmitoyllipoteichoic acid (n=24), linked, unsubstituted  (cytosol)
   Genes: SELR_RS12065

192. palmitoyl-lipoteichoic acid synthesis (n=24), linked, N-acetylglucosamine substituted, EC 2.7.8.-
   24 UDP-N-acetylglucosamine + Palmitoyllipoteichoic acid (n=24), linked, unsubstituted <=> 24 UDP + Palmitoyllipoteichoic acid (n=24), linked, N-acetyl-D-glucosamine  (cytosol)
   Genes: SELR_RS13165

193. Acetamide amidohydrolase, EC 3.5.1.4
   H2O + Acetamide => NH3 + Acetate  (cytosol)
   Genes: SELR_RS13380

194. 8-methyl-nonanoyl-ACP:malonyl-[acyl-carrier-protein] C-acyltransferase (decarboxylating), EC 2.3.1.0
   Malonyl-acyl-carrierprotein- + 8-methyl-nonanoyl-ACP => CO2 + ACP + 10-methyl-3-oxo-undecanoyl-ACP  (cytosol)
   Genes: SELR_RS03830

195. 10-methyl-3-oxo-undecanoyl-ACP:NADP+ oxidoreductase, EC 1.1.1.0
   NADPH + H+ + 10-methyl-3-oxo-undecanoyl-ACP <=> NADP + 10-methyl-3-hydroxy-undecanoyl-ACP  (cytosol)
   Genes: SELR_RS03815 and SELR_RS11075 and SELR_RS11660

196. hydrogen peroxide reductase (thioredoxin), EC 1.11.1.-
   H2O2 + trdrd => 2 H2O + trdox  (cytosol)
   Genes: SELR_RS09605

197. 10-methyl-undecanoyl-ACP:malonyl-[acyl-carrier-protein] C-acyltransferase (decarboxylating), EC 2.3.1.0
   Malonyl-acyl-carrierprotein- + 10-methyl-undecanoyl-ACP => CO2 + ACP + 12-methyl-3-oxo-tridecanoyl-ACP  (cytosol)
   Genes: SELR_RS03830

198. 12-methyl-3-oxo-tridecanoyl-ACP:NADP+ oxidoreductase, EC 1.1.1.0
   NADPH + H+ + 12-methyl-3-oxo-tridecanoyl-ACP <=> NADP + 12-methyl-3-hydroxy-tridecanoyl-ACP  (cytosol)
   Genes: SELR_RS03815 and SELR_RS11075 and SELR_RS11660

199. menaquinone biosynthesis protein-related, EC 2.5.1.64, 4.1.1.71, 4.1.3.-
   2-Oxoglutarate + H+ + Isochorismate => CO2 + Pyruvate + SHCHC  (cytosol)

200. 2-octaprenyl-6-methoxyphenol hydroxylase
   O2 + 2-Octaprenyl-6-methoxyphenol => H2O + 2-Octaprenyl-6-methoxy-1,4-benzoquinone  (cytosol)

201. S-Adenosyl-L-methionine hydrolase, EC 3.3.1.2
   H+ + 5-Methylthioadenosine + L-Homoserine => H2O + S-Adenosyl-L-methionine  (cytosol)

202. rxn12008, EC 2.5.1.-
   Isopentenyldiphosphate + all-trans-Heptaprenyl diphosphate => PPi + H+ + Farnesylfarnesylgeraniol  (cytosol)

203. Adenosine 3',5'-bisphosphate 3'-phosphohydrolase, EC 3.1.3.7
   H2O + Adenosine 3-5-bisphosphate => Phosphate + AMP  (cytosol)

204. 2-octaprenylphenol hydroxylase
   O2 + 2 2-Octaprenylphenol => 2 2-Octaprenyl-6-hydroxyphenol  (cytosol)

205. stearoyl-UDP-glucosyltransferase (monoglucosyl)
   UDP-glucose + 1,2-Diacyl-sn-glycerol dioctadecanoyl => UDP + Monoglucosyl-1,2 distearoylglycerol  (cytosol)

206. stearoyl-UDP-glucosyltransferase (diglucosyl)
   UDP-glucose + Monoglucosyl-1,2 distearoylglycerol => UDP + Diglucosyl-1,2 distearoylglycerol  (cytosol)

207. stearoyl-lipoteichoic acid synthesis (n=24), linked, unsubstituted, EC 2.7.8.12
   24 CDPglycerol + Diglucosyl-1,2 distearoylglycerol <=> 24 CMP + 24 H+ + Stearoyllipoteichoic acid (n=24), linked, unsubstituted  (cytosol)
   Genes: SELR_RS12065

208. stearoyl-lipoteichoic acid synthesis (n=24), linked, N-acetylglucosamine substituted, EC 2.7.8.-
   24 UDP-N-acetylglucosamine + Stearoyllipoteichoic acid (n=24), linked, unsubstituted <=> 24 UDP + Stearoyllipoteichoic acid (n=24), linked, N-acetyl-D-glucosamine  (cytosol)
   Genes: SELR_RS13165

209. stearoyl-lipoteichoic acid synthesis (n=24), unlinked, D-alanine substituted
   24 ATP + 24 D-Alanine + Stearoyllipoteichoic acid (n=24), linked, unsubstituted => 24 PPi + 24 AMP + 48 H+ + Stearoyllipoteichoic acid (n=24), linked, D-alanine substituted  (cytosol)

210. stearoyl-lipoteichoic acid synthesis (n=24), linked, glucose substituted, EC 2.4.1.52
   24 UDP-glucose + Stearoyllipoteichoic acid (n=24), linked, unsubstituted => 24 UDP + Stearoyllipoteichoic acid (n=24), linked, glucose substituted  (cytosol)

211. TECA4S
   H2O + 30 UDP-glucose + 30 UDP-N-acetyl-D-galactosamine => 30 UDP + 30 H+ + 30 UMP + tcam  (cytosol)

212. stearoyl-cardiolipin synthase
   2 Phosphatidylglycerol dioctadecanoyl => Glycerol + Stearoylcardiolipin (B. subtilis)  (cytosol)